A KEGG organism pathway
Organism: Pseudopodoces humilis (Tibetan ground-tit) (Eukaryotes > Animals > Birds > Passeriformes)
Projected from a reference pathway through KEGG orthologs, so not all of it need apply to this organism.

Reaction sequence 1
(1) Oxaloacetate + Acetyl-CoA => Citrate. Citrate + CoA <=> Acetyl-CoA + H2O + Oxaloacetate (R00351, EC 2.3.3.1). Catalysed by citrate synthase: CS (102099417).
(2) Citrate => Isocitrate. Citrate <=> cis-Aconitate + H2O (R01325, EC 4.2.1.3). Catalysed by aconitate hydratase: ACO2 (102104957), ACO1 (102107502). Then: Isocitrate <=> cis-Aconitate + H2O (R01900, EC 4.2.1.3). Catalysed by aconitate hydratase: ACO2, ACO1. Alternatively: Citrate <=> Isocitrate (R01324, EC 4.2.1.3). Catalysed by aconitate hydratase: ACO2, ACO1.
(3) Isocitrate => 2-Oxoglutarate. Isocitrate + NADP+ <=> Oxalosuccinate + NADPH + H+ (R01899, EC 1.1.1.42). Catalysed by isocitrate dehydrogenase: IDH2 (102100598), IDH1 (102112916). Then: Oxalosuccinate <=> 2-Oxoglutarate + CO2 (R00268, EC 1.1.1.42). Catalysed by isocitrate dehydrogenase: IDH2, IDH1. Alternatively: Isocitrate + NADP+ <=> 2-Oxoglutarate + CO2 + NADPH + H+ (R00267, EC 1.1.1.42). Catalysed by isocitrate dehydrogenase: IDH2, IDH1. Alternatively: Isocitrate + NAD+ <=> 2-Oxoglutarate + CO2 + NADH + H+ (R00709, EC 1.1.1.41). Catalysed by isocitrate dehydrogenase (NAD+): IDH3G (102101435), IDH3A (102102008), IDH3B (102102923).

Further reactions
  3-Methyl-2-oxobutanoic acid <=> L-Valine. L-Valine + 2-Oxoglutarate <=> 3-Methyl-2-oxobutanoic acid + L-Glutamate (R01214, EC 2.6.1.42). Catalysed by branched-chain amino acid aminotransferase: BCAT1 (102100493), BCAT2 (102104743).
  (S)-3-Methyl-2-oxopentanoic acid <=> L-Isoleucine. L-Isoleucine + 2-Oxoglutarate <=> (S)-3-Methyl-2-oxopentanoic acid + L-Glutamate (R02199, EC 2.6.1.42). Catalysed by branched-chain amino acid aminotransferase: BCAT1, BCAT2.
  N-Acetylornithine => L-Ornithine. N-Acetylornithine + H2O <=> Acetate + L-Ornithine (R00669, EC 3.5.1.14). Catalysed by aminoacylase: ACY1 (102107169).
  2-Oxoglutarate <=> L-Glutamate. L-Alanine + 2-Oxoglutarate <=> Pyruvate + L-Glutamate (R00258, EC 2.6.1.2). Catalysed by alanine transaminase: GPT (102108425), GPT2 (102111769).
  Links 2-Oxoglutarate + L-Phenylalanine and L-Glutamate + Phenylpyruvate. L-Phenylalanine + 2-Oxoglutarate <=> Phenylpyruvate + L-Glutamate (R00694, EC 2.6.1.1). Catalysed by aspartate aminotransferase, cytoplasmic: GOT1 (102111515); aspartate aminotransferase, mitochondrial: GOT2 (102112368).
  Links 2-Oxoglutarate + L-Tyrosine and L-Glutamate + 3-(4-Hydroxyphenyl)pyruvate. L-Tyrosine + 2-Oxoglutarate <=> 3-(4-Hydroxyphenyl)pyruvate + L-Glutamate (R00734, EC 2.6.1.1). Catalysed by aspartate aminotransferase, cytoplasmic: GOT1; aspartate aminotransferase, mitochondrial: GOT2.
  2-Oxoglutarate => Succinyl-CoA. 2-Oxoglutarate + CoA + NAD+ <=> Succinyl-CoA + CO2 + NADH + H+ (R08549, EC 1.2.1.105). Catalysed by 2-oxoglutarate dehydrogenase E1 component: OGDH (102103463), OGDHL (102110318); dihydrolipoyl dehydrogenase: DLD (102104629); 2-oxoglutarate dehydrogenase E2 component (dihydrolipoamide succinyltransferase): DLST (102104265).
  2-Oxoadipate => Glutaryl-CoA. 2-Oxoadipate + CoA + NAD+ <=> Glutaryl-CoA + CO2 + NADH + H+ (R01933, EC 1.2.1.-). Catalysed by dihydrolipoyl dehydrogenase: DLD; 2-oxoglutarate dehydrogenase E2 component (dihydrolipoamide succinyltransferase): DLST; 2-oxoadipate dehydrogenase E1 component: DHTKD1 (102106815).
  2-Oxoadipate <=> L-2-Aminoadipate. L-2-Aminoadipate + 2-Oxoglutarate <=> 2-Oxoadipate + L-Glutamate (R01939, EC 2.6.1.39). Catalysed by kynurenine/2-aminoadipate aminotransferase: AADAT (102114032).
  Pyruvate => Acetyl-CoA. Pyruvate + CoA + NAD+ <=> Acetyl-CoA + CO2 + NADH + H+ (R00209, EC 1.2.1.104). Catalysed by pyruvate dehydrogenase E1 component subunit alpha: PDHA1 (102111681); pyruvate dehydrogenase E1 component subunit beta: PDHB (102102430); dihydrolipoyl dehydrogenase: DLD; pyruvate dehydrogenase E2 component (dihydrolipoyllysine-residue acetyltransferase): DLAT (102099292).
  3-Methyl-2-oxobutanoic acid => 2-Methylpropanoyl-CoA. 3-Methyl-2-oxobutanoic acid + CoA + NAD+ <=> 2-Methylpropanoyl-CoA + CO2 + NADH + H+ (R01210, EC 1.2.1.25). Catalysed by 2-oxoisovalerate dehydrogenase E1 component subunit alpha: 102103341; 2-oxoisovalerate dehydrogenase E1 component subunit beta: BCKDHB (102114644); dihydrolipoyl dehydrogenase: DLD; 2-oxoisovalerate dehydrogenase E2 component (dihydrolipoyl transacylase): DBT (102099385).
  2-Oxobutanoate <=> (S)-2-Aminobutanoate. (S)-2-Aminobutanoate + 2-Oxoglutarate <=> 2-Oxobutanoate + L-Glutamate (R10991, EC 2.6.1.42). Catalysed by branched-chain amino acid aminotransferase: BCAT1, BCAT2.
  2-Oxobutanoate <=> (S)-2-Aminobutanoate. L-Alanine + 2-Oxobutanoate <=> Pyruvate + (S)-2-Aminobutanoate (R10992, EC 2.6.1.44). Catalysed by alanine-glyoxylate transaminase / (R)-3-amino-2-methylpropionate-pyruvate transaminase: AGXT2 (102109437).
  (S)-3-Methyl-2-oxopentanoic acid => (S)-2-Methylbutanoyl-CoA. (S)-3-Methyl-2-oxopentanoic acid + CoA + NAD+ <=> (S)-2-Methylbutanoyl-CoA + CO2 + NADH + H+ (R03171, EC 1.2.1.25). Catalysed by 2-oxoisovalerate dehydrogenase E1 component subunit alpha: 102103341; 2-oxoisovalerate dehydrogenase E1 component subunit beta: BCKDHB; dihydrolipoyl dehydrogenase: DLD; 2-oxoisovalerate dehydrogenase E2 component (dihydrolipoyl transacylase): DBT.
  Oxaloacetate <=> L-Aspartate. L-Aspartate + 2-Oxoglutarate <=> Oxaloacetate + L-Glutamate (R00355, EC 2.6.1.1). Catalysed by aspartate aminotransferase, cytoplasmic: GOT1; aspartate aminotransferase, mitochondrial: GOT2.
  4-Methyl-2-oxopentanoate <=> L-Leucine. L-Leucine + 2-Oxoglutarate <=> 4-Methyl-2-oxopentanoate + L-Glutamate (R01090, EC 2.6.1.42). Catalysed by branched-chain amino acid aminotransferase: BCAT1, BCAT2.
  4-Methyl-2-oxopentanoate => 3-Methylbutanoyl-CoA. 4-Methyl-2-oxopentanoate + CoA + NAD+ <=> 3-Methylbutanoyl-CoA + CO2 + NADH + H+ (R01651, EC 1.2.1.25). Catalysed by 2-oxoisovalerate dehydrogenase E1 component subunit alpha: 102103341; 2-oxoisovalerate dehydrogenase E1 component subunit beta: BCKDHB; dihydrolipoyl dehydrogenase: DLD; 2-oxoisovalerate dehydrogenase E2 component (dihydrolipoyl transacylase): DBT.
  L-Alanine <=> Pyruvate. L-Alanine + Glyoxylate <=> Pyruvate + Glycine (R00369, EC 2.6.1.44). Catalysed by alanine-glyoxylate transaminase / (R)-3-amino-2-methylpropionate-pyruvate transaminase: AGXT2; alanine-glyoxylate transaminase / serine-glyoxylate transaminase / serine-pyruvate transaminase: AGXT (102111727).
  Links 2-Oxo-5-methylthiopentanoic acid and Homomethionine. 2-Oxo-5-methylthiopentanoic acid + L-Amino acid <=> Homomethionine + 2-Oxo acid (R08622, EC 2.6.1.-). Catalysed by branched-chain amino acid aminotransferase: BCAT1, BCAT2.
  Links 2-Oxo-6-methylthiohexanoic acid and Dihomomethionine. 2-Oxo-6-methylthiohexanoic acid + L-Amino acid <=> Dihomomethionine + 2-Oxo acid (R08626, EC 2.6.1.-). Catalysed by branched-chain amino acid aminotransferase: BCAT1, BCAT2.

The pathway described above: 2-Oxocarboxylic acid metabolism - Pseudopodoces humilis (Tibetan ground-tit)
KEGG pathway phi01210
Class: Pathway map

Modules complete in this genome
  Lysine degradation, lysine => saccharopine => acetoacetyl-CoA (M00032)
  Citrate cycle, first carbon oxidation, oxaloacetate => 2-oxoglutarate (M00010)
  Citrate cycle, second carbon oxidation, 2-oxoglutarate => oxaloacetate (M00011)
  Pyruvate oxidation, pyruvate => acetyl-CoA (M00307)
